Aminoacyl-tRNA biosynthesis in Chlamydia trachomatis L1/440/LN
Subsystem of Path2Models BMID000000142714, a genome-scale metabolic model of Chlamydia trachomatis L1/440/LN. It holds 26 reactions and 42 genes.
The model assigns no subsystems; reactions are grouped by the KEGG pathway of their KEGG reaction, so a group may be only a fragment of its pathway. Arrows are two-way because the pipeline did not curate directions.

1. 10-Formyltetrahydrofolate:L-methionyl-tRNA N-formyltransferase, EC 2.1.2.9
   (6S)-5,6,7,8-tetrahydrofolate + N-formylmethionyl-tRNA(fMet) <-> 10-formyltetrahydrofolate(2-) + Met-tRNA(Met)  (intracellular)
   Genes: L1440_00560

2. L-Methionine:tRNAMet ligase (AMP-forming), EC 6.1.1.10
   H(+) + diphosphate(3-) + AMP + Met-tRNA(Met) <-> ATP + L-methionine zwitterion + tRNA(Met)  (intracellular)
   Genes: L1440_00034 or MetaCyc_GJU4_33_MONOMER

3. L-Cysteine:tRNA(Cys) ligase (AMP-forming), EC 6.1.1.16
   H(+) + ATP + L-cysteine zwitterion + tRNA(Cys) <-> diphosphate(3-) + AMP + L-cysteinyl-tRNA(Cys)  (intracellular)
   Genes: L1440_00834 or MetaCyc_GJU4_831_MONOMER

4. L-glutamate:tRNA(Glu) ligase (AMP-forming), EC 6.1.1.17, 6.1.1.24
   ATP + L-glutamate + tRNA(Glu) <-> diphosphate(3-) + AMP + L-glutamyl-tRNA(Glu)  (intracellular)
   Genes: L1440_00468 or MetaCyc_GJU4_472_MONOMER

5. Glu-tRNA(Gln):L-glutamine amido-ligase(ADP-forming), EC 6.3.5.7
   H2O + ATP + L-glutamine zwitterion + L-glutamyl-tRNA(Glu) <-> 2 H(+) + ADP + L-glutamate + Gln-tRNA(Gln) + phosphate  (intracellular)
   Genes: L1440_00003 or L1440_00004 or L1440_00005 or MetaCyc_GJU4_3_MONOMER

6. L-Glutamine:tRNA(Gln) ligase (AMP-forming), EC 6.1.1.18
   H(+) + diphosphate(3-) + AMP + Gln-tRNA(Gln) <-> ATP + L-glutamine zwitterion + tRNA(Gln)  (intracellular)

7. Asp-tRNA(Asn):L-glutamine amido-ligase (ADP-forming), EC 6.3.5.6
   H2O + ATP + L-glutamine zwitterion + L-aspartyl-tRNA(Asn) <-> 2 H(+) + ADP + L-glutamate + Asn-tRNA(Asn) + phosphate  (intracellular)
   Genes: L1440_00003 or L1440_00004 or L1440_00005 or MetaCyc_GJU4_3_MONOMER

8. L-Asparagine:tRNA(Asn) ligase (AMP-forming), EC 6.1.1.22
   H(+) + diphosphate(3-) + AMP + Asn-tRNA(Asn) <-> L-asparagine zwitterion + ATP + tRNA(Asn)  (intracellular)

9. L-Aspartate:tRNAAsp ligase (AMP-forming), EC 6.1.1.-, 6.1.1.23
   ATP + L-aspartate(1-) + tRNA(Asn) <-> diphosphate(3-) + AMP + L-aspartyl-tRNA(Asn)  (intracellular)

10. L-Aspartate:tRNA(Asp) ligase (AMP-forming), EC 6.1.1.12, 6.1.1.23
   ATP + L-aspartate(1-) + tRNA(Asp) <-> diphosphate(3-) + AMP + L-aspartyl-tRNA(Asn)  (intracellular)
   Genes: L1440_00573 or MetaCyc_GJU4_573_MONOMER

11. L-Isoleucine:tRNA(Ile) ligase (AMP-forming), EC 6.1.1.5
   H(+) + diphosphate(3-) + AMP + L-isoleucyl-tRNA(Ile) <-> L-isoleucine zwitterion + ATP + tRNA(Ile)  (intracellular)
   Genes: L1440_00021

12. L-Histidine:tRNA(His) ligase (AMP-forming), EC 6.1.1.21
   H(+) + diphosphate(3-) + AMP + L-histidyl-tRNA(His) <-> L-histidine zwitterion + ATP + tRNA(His)  (intracellular)
   Genes: L1440_00574 or MetaCyc_GJU4_574_MONOMER

13. L-Phenylalanine:tRNA(Ala) ligase (AMP-forming), EC 6.1.1.20
   H(+) + diphosphate(3-) + AMP + L-phenylalanyl-tRNA(Phe) <-> ATP + tRNA(Phe) + L-phenylalanine  (intracellular)
   Genes: L1440_00501 or L1440_00892 or MetaCyc_GJU4_505_MONOMER or MetaCyc_GJU4_890_MONOMER

14. L-Arginine:tRNA(Arg) ligase (AMP-forming), EC 6.1.1.19
   2 H(+) + diphosphate(3-) + AMP + Arg-tRNA(Arg) <-> ATP + L-argininium(1+) + tRNA(Arg)  (intracellular)
   Genes: L1440_00477 or MetaCyc_GJU4_481_MONOMER

15. glycine:tRNA(Gly) ligase (AMP-forming), EC 6.1.1.14
   H(+) + diphosphate(3-) + AMP + glycyl-tRNA(Gly) <-> glycine + ATP + tRNA(Gly)  (intracellular)
   Genes: L1440_00847 or MetaCyc_GJU4_846_MONOMER

16. L-Serine:tRNA(Ser) ligase (AMP-forming), EC 6.1.1.11
   H(+) + diphosphate(3-) + AMP + L-seryl-tRNA(Ser) <-> ATP + L-serine + tRNA(Ser)  (intracellular)
   Genes: L1440_00773 or MetaCyc_GJU4_770_MONOMER

17. L-serine:tRNASec ligase (AMP-forming), EC 6.1.1.11
   H(+) + ATP + L-serine + tRNA(Sec) <-> diphosphate(3-) + AMP + L-seryl-tRNA(Sec)  (intracellular)
   Genes: L1440_00773 or MetaCyc_GJU4_770_MONOMER

18. L-Valine:tRNAVal ligase (AMP-forming), EC 6.1.1.9
   H(+) + diphosphate(3-) + AMP + L-valyl-tRNA(Val) <-> L-valine zwitterion + ATP + tRNA(Val)  (intracellular)
   Genes: L1440_00309 or MetaCyc_GJU4_316_MONOMER

19. L-Alanine:tRNA(Ala) ligase (AMP-forming), EC 6.1.1.7
   H(+) + diphosphate(3-) + AMP + Ala-tRNA(Ala) <-> ATP + L-alanine zwitterion + tRNA(Ala)  (intracellular)
   Genes: L1440_00797 or MetaCyc_GJU4_794_MONOMER

20. L-Lysine:tRNALys ligase (AMP-forming), EC 6.1.1.6
   H(+) + ATP + L-lysinium(1+) + MNXM95609 <-> diphosphate(3-) + AMP + L-lysyl-tRNA(Lys)  (intracellular)
   Genes: L1440_00833 or MetaCyc_GJU4_830_MONOMER

21. L-Leucine:tRNA(Leu) ligase (AMP-forming), EC 6.1.1.4
   H(+) + diphosphate(3-) + AMP + Leu-tRNA(Leu) <-> L-leucine zwitterion + ATP + tRNA(Leu)  (intracellular)
   Genes: L1440_00214 or MetaCyc_GJU4_220_MONOMER

22. L-Threonine:tRNA(Thr) ligase (AMP-forming), EC 6.1.1.3
   H(+) + diphosphate(3-) + AMP + L-threonyl-tRNA(Thr) <-> L-threonine zwitterion + ATP + tRNA(Thr)  (intracellular)
   Genes: L1440_00612 or MetaCyc_GJU4_612_MONOMER

23. L-Tryptophan -tRNA(Trp) ligase (AMP-forming), EC 6.1.1.2
   H(+) + diphosphate(3-) + AMP + L-tryptophyl-tRNA(Trp) <-> ATP + tRNA(Trp) + L-tryptophan zwitterion  (intracellular)
   Genes: L1440_00616 or MetaCyc_GJU4_616_MONOMER

24. L-Tyrosine:tRNA(Tyr) ligase (AMP-forming), EC 6.1.1.1
   H(+) + diphosphate(3-) + AMP + L-tyrosyl-tRNA(Tyr) <-> ATP + L-tyrosine zwitterion + tRNA(Tyr)  (intracellular)
   Genes: L1440_00065 or MetaCyc_GJU4_66_MONOMER

25. L-proline:tRNA(Pro) ligase (AMP-forming), EC 6.1.1.15
   H(+) + diphosphate(3-) + AMP + L-prolyl-tRNA(Pro) <-> L-proline + ATP + tRNA(Pro)  (intracellular)
   Genes: L1440_00410 or MetaCyc_GJU4_415_MONOMER

26. L-Glutamate:tRNA(Gln) ligase (AMP-forming), EC 6.1.1.24
   H(+) + ATP + tRNA(Gln) + L-glutamate <-> diphosphate(3-) + AMP + L-glutamyl-tRNA(Glu)  (intracellular)
   Genes: MetaCyc_GJU4_472_MONOMER

Genes: L1440_00560, L1440_00468, MetaCyc_GJU4_472_MONOMER, L1440_00021, L1440_00574, MetaCyc_GJU4_574_MONOMER, L1440_00501, L1440_00892, MetaCyc_GJU4_505_MONOMER, MetaCyc_GJU4_890_MONOMER, L1440_00477, MetaCyc_GJU4_481_MONOMER, L1440_00834, MetaCyc_GJU4_831_MONOMER, L1440_00847, MetaCyc_GJU4_846_MONOMER, L1440_00573, MetaCyc_GJU4_573_MONOMER, L1440_00773, MetaCyc_GJU4_770_MONOMER, L1440_00034, MetaCyc_GJU4_33_MONOMER, L1440_00309, MetaCyc_GJU4_316_MONOMER, L1440_00797, MetaCyc_GJU4_794_MONOMER, L1440_00833, MetaCyc_GJU4_830_MONOMER, L1440_00214, MetaCyc_GJU4_220_MONOMER, L1440_00612, MetaCyc_GJU4_612_MONOMER, L1440_00616, MetaCyc_GJU4_616_MONOMER, L1440_00065, MetaCyc_GJU4_66_MONOMER, L1440_00410, MetaCyc_GJU4_415_MONOMER, L1440_00003, L1440_00004, L1440_00005, MetaCyc_GJU4_3_MONOMER